One subsystem of modelKMX_Humantransferin (edkerk/pcSecYeastSpecies), a genome-scale metabolic model of an organism or community that the file does not name: 21470 reactions and 269 genes (part 32 of 97).
The model file names no subsystems; reactions are grouped by the subsystem or pathway that their identifiers have in BiGG, VMH, KEGG or MetaCyc, so a group may be only a fragment of its pathway.

4760. KLMA_80225_OG_M1_COPII_common_ERGLA_Sec12p_Sar1p_Sec23p_Sec24p_Erv29p COPII formation
   KLMA_80225_OG_M1_COP_coated [endoplasmic reticulum] -> KLMA 80225 OG M1 COP coated [cytoplasm]

4761. KLMA_80225_OG_M1_COPII_common_ERGLA_Ypt1p_Uso1p_bug1p_Bet3p_Bet5p_Trs20p_Trs23p_Trs31p_Trs33p COPII fusion
   H2O [cytoplasm] + GTP [cytoplasm] + KLMA 80225 OG M1 COP coated [cytoplasm] -> H+ [cytoplasm] + phosphate [cytoplasm] + GDP [cytoplasm] + KLMA 80225 OG M1[Golgi] [Golgi]

4762. KLMA_80229_ERNG_FLI_NG_Cwh41p_complex ER Glycan trimming I
   H2O[endoplasmic reticulum] + KLMA_80229_G3M9 [endoplasmic reticulum] -> D-glucose[endoplasmic reticulum] + KLMA_80229_G2M9 [endoplasmic reticulum]

4763. KLMA_80229_ERNG_FLII_NG_Rot2p_complex ER Glycan trimming II
   H2O[endoplasmic reticulum] + KLMA_80229_G2M9 [endoplasmic reticulum] -> D-glucose[endoplasmic reticulum] + KLMA_80229_G1M9 [endoplasmic reticulum]

4764. KLMA_80229_ERNG_FLIII_NG_Rot2p_complex ER Glycan trimming III
   H2O[endoplasmic reticulum] + KLMA_80229_G1M9 [endoplasmic reticulum] -> D-glucose[endoplasmic reticulum] + KLMA_80229_M9 [endoplasmic reticulum]

4765. KLMA_80229_ERNG_FLIV_NG_Mns1p_complex ER demanosylation I
   H2O[endoplasmic reticulum] + KLMA_80229_M9 [endoplasmic reticulum] -> D-mannose [endoplasmic reticulum] + KLMA_80229_M8 [endoplasmic reticulum]

4766. KLMA_80229_M8_COPII_TransM_ERGL1B_sec_Sec12p_Sar1p_Sec23p_Sec24p_Bet1p_Bos1p_complex Pre budding complex forming for soluble proteins
   H2O[endoplasmic reticulum] + GTP [endoplasmic reticulum] + KLMA_80229_M8 [endoplasmic reticulum] -> H+[endoplasmic reticulum] + GDP [endoplasmic reticulum] + phosphate [endoplasmic reticulum] + KLMA_80229_M8_COP_coated [endoplasmic reticulum]

4767. KLMA_80229_M8_COPII_common_ERGLA_Sec12p_Sar1p_Sec23p_Sec24p_Erv29p COPII formation
   KLMA_80229_M8_COP_coated [endoplasmic reticulum] -> KLMA 80229 M8 COP coated [cytoplasm]

4768. KLMA_80229_M8_COPII_common_ERGLA_Ypt1p_Uso1p_bug1p_Bet3p_Bet5p_Trs20p_Trs23p_Trs31p_Trs33p COPII fusion
   H2O [cytoplasm] + GTP [cytoplasm] + KLMA 80229 M8 COP coated [cytoplasm] -> H+ [cytoplasm] + phosphate [cytoplasm] + GDP [cytoplasm] + KLMA 80229 M8[Golgi] [Golgi]

4769. KLMA 80229 M9 ERAD misfold sec Kar2p complex
   3 H2O[endoplasmic reticulum] + 3 ATP [endoplasmic reticulum] + KLMA_80229_M9 [endoplasmic reticulum] -> 3 H+[endoplasmic reticulum] + 3 phosphate [endoplasmic reticulum] + 3 ADP [endoplasmic reticulum] + KLMA_80229_M9_misf [endoplasmic reticulum]

4770. KLMA_80229_M9_ER demanosylation_s_ERAD3A_sec_Mns1p_complex
   H2O[endoplasmic reticulum] + KLMA_80229_M9_misf_G1 [endoplasmic reticulum] -> D-mannose [endoplasmic reticulum] + KLMA_80229_M9_misf_G2 [endoplasmic reticulum]

4771. KLMA_80229_M9_ERNG_FL_NG_Htm1p_Pdi1P complex ER demanosylation
   H2O[endoplasmic reticulum] + KLMA_80229_M9_misf_G2 [endoplasmic reticulum] -> D-mannose [endoplasmic reticulum] + KLMA_80229_M9_misf_G3 [endoplasmic reticulum]

4772. KLMA 80229 M9 cycle accumulation sec acc kar2p complex
   30 H2O[endoplasmic reticulum] + 30 ATP [endoplasmic reticulum] + KLMA_80229_M9_misf2 [endoplasmic reticulum] -> 30 H+[endoplasmic reticulum] + 30 phosphate [endoplasmic reticulum] + 30 ADP [endoplasmic reticulum] + KLMA_80229_M9_misfolding_acc [endoplasmic reticulum]

4773. KLMA_80235_GPI_removal of the unsaturated acyl chain at the sn-2 position of diacylglycerol to form lyso-GPI_Per1p
   H2O[endoplasmic reticulum] + KLMA_80235_GPI_G2 [endoplasmic reticulum] -> oleate [endoplasmic reticulum] + KLMA_80235_GPI_G3 [endoplasmic reticulum]

4774. KLMA 80235 GPI G6 GPImisfoldII
   H2O[endoplasmic reticulum] + KLMA_80235_GPI_G6_misf_G3 [endoplasmic reticulum] -> 6-O-2-O-alpha-D-mannosyl-(1-2)-{alpha-D-mannosyl-2-O-((2-aminoethyl)phosphoryl)-(1-2)-alpha-D-mannosyl-(1-6)-2-O-((2-aminoethyl)phosphoryl)-alpha-D-mannosyl-(1-4)-alpha-D-glucosaminyl}-O-inositol-P-ceramide C (C26) [endoplasmic reticulum] + KLMA_80235_GPI_G6_misf_G4 [endoplasmic reticulum]

4775. KLMA 80235 GPI G6 cycle accumulation sec acc kar2p complex
   70 H2O[endoplasmic reticulum] + 70 ATP [endoplasmic reticulum] + KLMA_80235_GPI_G6_misf2 [endoplasmic reticulum] -> 70 H+[endoplasmic reticulum] + 70 phosphate [endoplasmic reticulum] + 70 ADP [endoplasmic reticulum] + KLMA_80235_GPI_G6_misfolding_acc [endoplasmic reticulum]

4776. KLMA 80238 ERAD misfold sec Kar2p complex
   7 H2O[endoplasmic reticulum] + 7 ATP [endoplasmic reticulum] + KLMA_80238 [endoplasmic reticulum] -> 7 H+[endoplasmic reticulum] + 7 phosphate [endoplasmic reticulum] + 7 ADP [endoplasmic reticulum] + KLMA_80238_misf [endoplasmic reticulum]

4777. KLMA 80238 cycle accumulation sec acc kar2p complex
   70 H2O[endoplasmic reticulum] + 70 ATP [endoplasmic reticulum] + KLMA_80238_misf2 [endoplasmic reticulum] -> 70 H+[endoplasmic reticulum] + 70 phosphate [endoplasmic reticulum] + 70 ADP [endoplasmic reticulum] + KLMA_80238_misfolding_acc [endoplasmic reticulum]

4778. KLMA_80238_s_COPII_normal_ERGL1A_sec_Sec12p_Sar1p_Sec23p_Sec24p_Erv29p_Bet1p_Bos1p_complex Pre budding complex forming for soluble proteins
   H2O[endoplasmic reticulum] + GTP [endoplasmic reticulum] + KLMA_80238 [endoplasmic reticulum] -> H+[endoplasmic reticulum] + GDP [endoplasmic reticulum] + phosphate [endoplasmic reticulum] + KLMA_80238_COP_coated [endoplasmic reticulum]

4779. KLMA_80238_COPII_common_ERGLA_Sec12p_Sar1p_Sec23p_Sec24p_Erv29p COPII formation
   KLMA_80238_COP_coated [endoplasmic reticulum] -> KLMA 80238 COP coated [cytoplasm]

4780. KLMA_80238_COPII_common_ERGLA_Ypt1p_Uso1p_bug1p_Bet3p_Bet5p_Trs20p_Trs23p_Trs31p_Trs33p COPII fusion
   H2O [cytoplasm] + GTP [cytoplasm] + KLMA 80238 COP coated [cytoplasm] -> H+ [cytoplasm] + phosphate [cytoplasm] + GDP [cytoplasm] + KLMA_80238[Golgi] [Golgi]

4781. KLMA 80273 ERAD misfold sec Kar2p complex
   14 H2O[endoplasmic reticulum] + 14 ATP [endoplasmic reticulum] + KLMA_80273 [endoplasmic reticulum] -> 14 H+[endoplasmic reticulum] + 14 phosphate [endoplasmic reticulum] + 14 ADP [endoplasmic reticulum] + KLMA_80273_misf [endoplasmic reticulum]

4782. KLMA 80273 cycle accumulation sec acc kar2p complex
   140 H2O[endoplasmic reticulum] + 140 ATP [endoplasmic reticulum] + KLMA_80273_misf2 [endoplasmic reticulum] -> 140 H+[endoplasmic reticulum] + 140 phosphate [endoplasmic reticulum] + 140 ADP [endoplasmic reticulum] + KLMA_80273_misfolding_acc [endoplasmic reticulum]

4783. KLMA_80273_COPII_TransM_ERGL1B_sec_Sec12p_Sar1p_Sec23p_Sec24p_Bet1p_Bos1p_complex Pre budding complex forming for soluble proteins
   H2O[endoplasmic reticulum] + GTP [endoplasmic reticulum] + KLMA_80273 [endoplasmic reticulum] -> H+[endoplasmic reticulum] + GDP [endoplasmic reticulum] + phosphate [endoplasmic reticulum] + KLMA_80273_COP_coated [endoplasmic reticulum]

4784. KLMA_80273_COPII_common_ERGLA_Sec12p_Sar1p_Sec23p_Sec24p_Erv29p COPII formation
   KLMA_80273_COP_coated [endoplasmic reticulum] -> KLMA 80273 COP coated [cytoplasm]

4785. KLMA_80273_COPII_common_ERGLA_Ypt1p_Uso1p_bug1p_Bet3p_Bet5p_Trs20p_Trs23p_Trs31p_Trs33p COPII fusion
   H2O [cytoplasm] + GTP [cytoplasm] + KLMA 80273 COP coated [cytoplasm] -> H+ [cytoplasm] + phosphate [cytoplasm] + GDP [cytoplasm] + KLMA_80273[Golgi] [Golgi]

4786. KLMA_80276_ERNG_FLI_NG_Cwh41p_complex ER Glycan trimming I
   3 H2O[endoplasmic reticulum] + KLMA_80276_G3M9 [endoplasmic reticulum] -> 3 D-glucose[endoplasmic reticulum] + KLMA_80276_G2M9 [endoplasmic reticulum]

4787. KLMA_80276_ERNG_FLII_NG_Rot2p_complex ER Glycan trimming II
   3 H2O[endoplasmic reticulum] + KLMA_80276_G2M9 [endoplasmic reticulum] -> 3 D-glucose[endoplasmic reticulum] + KLMA_80276_G1M9 [endoplasmic reticulum]

4788. KLMA_80276_ERNG_FLIII_NG_Rot2p_complex ER Glycan trimming III
   3 H2O[endoplasmic reticulum] + KLMA_80276_G1M9 [endoplasmic reticulum] -> 3 D-glucose[endoplasmic reticulum] + KLMA_80276_M9 [endoplasmic reticulum]

4789. KLMA_80276_ERNG_FLIV_NG_Mns1p_complex ER demanosylation I
   3 H2O[endoplasmic reticulum] + KLMA_80276_M9 [endoplasmic reticulum] -> 3 D-mannose [endoplasmic reticulum] + KLMA_80276_M8 [endoplasmic reticulum]

4790. KLMA_80276_M8_COPII_TransM_ERGL1B_sec_Sec12p_Sar1p_Sec23p_Sec24p_Bet1p_Bos1p_complex Pre budding complex forming for soluble proteins
   H2O[endoplasmic reticulum] + GTP [endoplasmic reticulum] + KLMA_80276_M8 [endoplasmic reticulum] -> H+[endoplasmic reticulum] + GDP [endoplasmic reticulum] + phosphate [endoplasmic reticulum] + KLMA_80276_M8_COP_coated [endoplasmic reticulum]

4791. KLMA_80276_M8_COPII_common_ERGLA_Sec12p_Sar1p_Sec23p_Sec24p_Erv29p COPII formation
   KLMA_80276_M8_COP_coated [endoplasmic reticulum] -> KLMA 80276 M8 COP coated [cytoplasm]

4792. KLMA_80276_M8_COPII_common_ERGLA_Ypt1p_Uso1p_bug1p_Bet3p_Bet5p_Trs20p_Trs23p_Trs31p_Trs33p COPII fusion
   H2O [cytoplasm] + GTP [cytoplasm] + KLMA 80276 M8 COP coated [cytoplasm] -> H+ [cytoplasm] + phosphate [cytoplasm] + GDP [cytoplasm] + KLMA 80276 M8[Golgi] [Golgi]

4793. KLMA 80276 M9 ERAD misfold sec Kar2p complex
   11 H2O[endoplasmic reticulum] + 11 ATP [endoplasmic reticulum] + KLMA_80276_M9 [endoplasmic reticulum] -> 11 H+[endoplasmic reticulum] + 11 phosphate [endoplasmic reticulum] + 11 ADP [endoplasmic reticulum] + KLMA_80276_M9_misf [endoplasmic reticulum]

4794. KLMA_80122_GPI_the luminal part of the protein is attached to a GPI anchor via a phosphoethanolaminethe luminal part of the protein is attached to a GPI anchor via a phosphoethanolamine_GPIR_complex
   6-O-2-O-((2-aminoethyl)phosphoryl)-alpha-D-mannosyl-(1-2)-{alpha-D-mannosyl-2-O-((2-aminoethyl)phosphoryl)-(1-2)-alpha-D-mannosyl-(1-6)-2-O-((2-aminoethyl)phosphoryl)-alpha-D-mannosyl-(1-4)-alpha-D-glucosaminyl}-O-acyl-1-phosphatidyl-1D-myo-inositol [endoplasmic reticulum] + KLMA_80122 [endoplasmic reticulum] -> H2O[endoplasmic reticulum] + KLMA_80122_GPI_G1 [endoplasmic reticulum]

4795. KLMA_80122_GPI_removes the acyl chain from the inositol_Bst1p
   KLMA_80122_GPI_G1 [endoplasmic reticulum] -> palmitate [endoplasmic reticulum membrane] + KLMA_80122_GPI_G2 [endoplasmic reticulum]

4796. KLMA_80276_M9_ER demanosylation_s_ERAD3A_sec_Mns1p_complex
   3 H2O[endoplasmic reticulum] + KLMA_80276_M9_misf_G1 [endoplasmic reticulum] -> 3 D-mannose [endoplasmic reticulum] + KLMA_80276_M9_misf_G2 [endoplasmic reticulum]

4797. KLMA_80276_M9_ERNG_FL_NG_Htm1p_Pdi1P complex ER demanosylation
   3 H2O[endoplasmic reticulum] + KLMA_80276_M9_misf_G2 [endoplasmic reticulum] -> 3 D-mannose [endoplasmic reticulum] + KLMA_80276_M9_misf_G3 [endoplasmic reticulum]

4798. KLMA 80276 M9 cycle accumulation sec acc kar2p complex
   110 H2O[endoplasmic reticulum] + 110 ATP [endoplasmic reticulum] + KLMA_80276_M9_misf2 [endoplasmic reticulum] -> 110 H+[endoplasmic reticulum] + 110 phosphate [endoplasmic reticulum] + 110 ADP [endoplasmic reticulum] + KLMA_80276_M9_misfolding_acc [endoplasmic reticulum]

4799. KLMA_80292_ERNG_FLI_NG_Cwh41p_complex ER Glycan trimming I
   H2O[endoplasmic reticulum] + KLMA_80292_G3M9 [endoplasmic reticulum] -> D-glucose[endoplasmic reticulum] + KLMA_80292_G2M9 [endoplasmic reticulum]

4800. KLMA_80292_ERNG_FLII_NG_Rot2p_complex ER Glycan trimming II
   H2O[endoplasmic reticulum] + KLMA_80292_G2M9 [endoplasmic reticulum] -> D-glucose[endoplasmic reticulum] + KLMA_80292_G1M9 [endoplasmic reticulum]

4801. KLMA_80292_ERNG_FLIII_NG_Rot2p_complex ER Glycan trimming III
   H2O[endoplasmic reticulum] + KLMA_80292_G1M9 [endoplasmic reticulum] -> D-glucose[endoplasmic reticulum] + KLMA_80292_M9 [endoplasmic reticulum]

4802. KLMA_80292_ERNG_FLIV_NG_Mns1p_complex ER demanosylation I
   H2O[endoplasmic reticulum] + KLMA_80292_M9 [endoplasmic reticulum] -> D-mannose [endoplasmic reticulum] + KLMA_80292_M8 [endoplasmic reticulum]

4803. KLMA_80292_M8_COPII_TransM_ERGL1B_sec_Sec12p_Sar1p_Sec23p_Sec24p_Bet1p_Bos1p_complex Pre budding complex forming for soluble proteins
   H2O[endoplasmic reticulum] + GTP [endoplasmic reticulum] + KLMA_80292_M8 [endoplasmic reticulum] -> H+[endoplasmic reticulum] + GDP [endoplasmic reticulum] + phosphate [endoplasmic reticulum] + KLMA_80292_M8_COP_coated [endoplasmic reticulum]

4804. KLMA_80292_M8_COPII_common_ERGLA_Sec12p_Sar1p_Sec23p_Sec24p_Erv29p COPII formation
   KLMA_80292_M8_COP_coated [endoplasmic reticulum] -> KLMA 80292 M8 COP coated [cytoplasm]

4805. KLMA_80292_M8_COPII_common_ERGLA_Ypt1p_Uso1p_bug1p_Bet3p_Bet5p_Trs20p_Trs23p_Trs31p_Trs33p COPII fusion
   H2O [cytoplasm] + GTP [cytoplasm] + KLMA 80292 M8 COP coated [cytoplasm] -> H+ [cytoplasm] + phosphate [cytoplasm] + GDP [cytoplasm] + KLMA 80292 M8[Golgi] [Golgi]

4806. KLMA 80292 M9 ERAD misfold sec Kar2p complex
   13 H2O[endoplasmic reticulum] + 13 ATP [endoplasmic reticulum] + KLMA_80292_M9 [endoplasmic reticulum] -> 13 H+[endoplasmic reticulum] + 13 phosphate [endoplasmic reticulum] + 13 ADP [endoplasmic reticulum] + KLMA_80292_M9_misf [endoplasmic reticulum]

4807. KLMA_80292_M9_ER demanosylation_s_ERAD3A_sec_Mns1p_complex
   H2O[endoplasmic reticulum] + KLMA_80292_M9_misf_G1 [endoplasmic reticulum] -> D-mannose [endoplasmic reticulum] + KLMA_80292_M9_misf_G2 [endoplasmic reticulum]

4808. KLMA_80292_M9_ERNG_FL_NG_Htm1p_Pdi1P complex ER demanosylation
   H2O[endoplasmic reticulum] + KLMA_80292_M9_misf_G2 [endoplasmic reticulum] -> D-mannose [endoplasmic reticulum] + KLMA_80292_M9_misf_G3 [endoplasmic reticulum]

4809. KLMA 80292 M9 cycle accumulation sec acc kar2p complex
   130 H2O[endoplasmic reticulum] + 130 ATP [endoplasmic reticulum] + KLMA_80292_M9_misf2 [endoplasmic reticulum] -> 130 H+[endoplasmic reticulum] + 130 phosphate [endoplasmic reticulum] + 130 ADP [endoplasmic reticulum] + KLMA_80292_M9_misfolding_acc [endoplasmic reticulum]

4810. KLMA 80322 OG M1 ERAD misfold sec Kar2p complex
   2 H2O[endoplasmic reticulum] + 2 ATP [endoplasmic reticulum] + KLMA_80322_OG_M1 [endoplasmic reticulum] -> 2 H+[endoplasmic reticulum] + 2 phosphate [endoplasmic reticulum] + 2 ADP [endoplasmic reticulum] + KLMA_80322_OG_M1_misf [endoplasmic reticulum]

4811. KLMA 80322 OG M1 cycle accumulation sec acc kar2p complex
   20 H2O[endoplasmic reticulum] + 20 ATP [endoplasmic reticulum] + KLMA_80322_OG_M1_misf2 [endoplasmic reticulum] -> 20 H+[endoplasmic reticulum] + 20 phosphate [endoplasmic reticulum] + 20 ADP [endoplasmic reticulum] + KLMA_80322_OG_M1_misfolding_acc [endoplasmic reticulum]

4812. KLMA_80322_OG_M1_COPII_TransM_ERGL1B_sec_Sec12p_Sar1p_Sec23p_Sec24p_Bet1p_Bos1p_complex Pre budding complex forming for soluble proteins
   H2O[endoplasmic reticulum] + GTP [endoplasmic reticulum] + KLMA_80322_OG_M1 [endoplasmic reticulum] -> H+[endoplasmic reticulum] + GDP [endoplasmic reticulum] + phosphate [endoplasmic reticulum] + KLMA_80322_OG_M1_COP_coated [endoplasmic reticulum]

4813. KLMA_80322_OG_M1_COPII_common_ERGLA_Sec12p_Sar1p_Sec23p_Sec24p_Erv29p COPII formation
   KLMA_80322_OG_M1_COP_coated [endoplasmic reticulum] -> KLMA 80322 OG M1 COP coated [cytoplasm]

4814. KLMA_80322_OG_M1_COPII_common_ERGLA_Ypt1p_Uso1p_bug1p_Bet3p_Bet5p_Trs20p_Trs23p_Trs31p_Trs33p COPII fusion
   H2O [cytoplasm] + GTP [cytoplasm] + KLMA 80322 OG M1 COP coated [cytoplasm] -> H+ [cytoplasm] + phosphate [cytoplasm] + GDP [cytoplasm] + KLMA 80322 OG M1[Golgi] [Golgi]

4815. KLMA_80337_GPI_removal of the unsaturated acyl chain at the sn-2 position of diacylglycerol to form lyso-GPI_Per1p
   H2O[endoplasmic reticulum] + KLMA_80337_GPI_G2 [endoplasmic reticulum] -> oleate [endoplasmic reticulum] + KLMA_80337_GPI_G3 [endoplasmic reticulum]

4816. KLMA 80337 GPI G6 GPImisfoldII
   H2O[endoplasmic reticulum] + KLMA_80337_GPI_G6_misf_G3 [endoplasmic reticulum] -> 6-O-2-O-alpha-D-mannosyl-(1-2)-{alpha-D-mannosyl-2-O-((2-aminoethyl)phosphoryl)-(1-2)-alpha-D-mannosyl-(1-6)-2-O-((2-aminoethyl)phosphoryl)-alpha-D-mannosyl-(1-4)-alpha-D-glucosaminyl}-O-inositol-P-ceramide C (C26) [endoplasmic reticulum] + KLMA_80337_GPI_G6_misf_G4 [endoplasmic reticulum]

4817. KLMA 80337 GPI G6 cycle accumulation sec acc kar2p complex
   20 H2O[endoplasmic reticulum] + 20 ATP [endoplasmic reticulum] + KLMA_80337_GPI_G6_misf2 [endoplasmic reticulum] -> 20 H+[endoplasmic reticulum] + 20 phosphate [endoplasmic reticulum] + 20 ADP [endoplasmic reticulum] + KLMA_80337_GPI_G6_misfolding_acc [endoplasmic reticulum]

4818. KLMA_80379_ERNG_FLI_NG_Cwh41p_complex ER Glycan trimming I
   H2O[endoplasmic reticulum] + KLMA_80379_G3M9 [endoplasmic reticulum] -> D-glucose[endoplasmic reticulum] + KLMA_80379_G2M9 [endoplasmic reticulum]

4819. KLMA_80379_ERNG_FLII_NG_Rot2p_complex ER Glycan trimming II
   H2O[endoplasmic reticulum] + KLMA_80379_G2M9 [endoplasmic reticulum] -> D-glucose[endoplasmic reticulum] + KLMA_80379_G1M9 [endoplasmic reticulum]

4820. KLMA_80379_ERNG_FLIII_NG_Rot2p_complex ER Glycan trimming III
   H2O[endoplasmic reticulum] + KLMA_80379_G1M9 [endoplasmic reticulum] -> D-glucose[endoplasmic reticulum] + KLMA_80379_M9 [endoplasmic reticulum]

4821. KLMA_80379_ERNG_FLIV_NG_Mns1p_complex ER demanosylation I
   H2O[endoplasmic reticulum] + KLMA_80379_M9 [endoplasmic reticulum] -> D-mannose [endoplasmic reticulum] + KLMA_80379_M8 [endoplasmic reticulum]

4822. KLMA_80379_M8_COPII_TransM_ERGL1B_sec_Sec12p_Sar1p_Sec23p_Sec24p_Bet1p_Bos1p_complex Pre budding complex forming for soluble proteins
   H2O[endoplasmic reticulum] + GTP [endoplasmic reticulum] + KLMA_80379_M8 [endoplasmic reticulum] -> H+[endoplasmic reticulum] + GDP [endoplasmic reticulum] + phosphate [endoplasmic reticulum] + KLMA_80379_M8_COP_coated [endoplasmic reticulum]

4823. KLMA_80379_M8_COPII_common_ERGLA_Sec12p_Sar1p_Sec23p_Sec24p_Erv29p COPII formation
   KLMA_80379_M8_COP_coated [endoplasmic reticulum] -> KLMA 80379 M8 COP coated [cytoplasm]

4824. KLMA_80379_M8_COPII_common_ERGLA_Ypt1p_Uso1p_bug1p_Bet3p_Bet5p_Trs20p_Trs23p_Trs31p_Trs33p COPII fusion
   H2O [cytoplasm] + GTP [cytoplasm] + KLMA 80379 M8 COP coated [cytoplasm] -> H+ [cytoplasm] + phosphate [cytoplasm] + GDP [cytoplasm] + KLMA 80379 M8[Golgi] [Golgi]

4825. KLMA 80379 M9 ERAD misfold sec Kar2p complex
   12 H2O[endoplasmic reticulum] + 12 ATP [endoplasmic reticulum] + KLMA_80379_M9 [endoplasmic reticulum] -> 12 H+[endoplasmic reticulum] + 12 phosphate [endoplasmic reticulum] + 12 ADP [endoplasmic reticulum] + KLMA_80379_M9_misf [endoplasmic reticulum]

4826. KLMA_80379_M9_ER demanosylation_s_ERAD3A_sec_Mns1p_complex
   H2O[endoplasmic reticulum] + KLMA_80379_M9_misf_G1 [endoplasmic reticulum] -> D-mannose [endoplasmic reticulum] + KLMA_80379_M9_misf_G2 [endoplasmic reticulum]

4827. KLMA_80379_M9_ERNG_FL_NG_Htm1p_Pdi1P complex ER demanosylation
   H2O[endoplasmic reticulum] + KLMA_80379_M9_misf_G2 [endoplasmic reticulum] -> D-mannose [endoplasmic reticulum] + KLMA_80379_M9_misf_G3 [endoplasmic reticulum]

4828. KLMA 80379 M9 cycle accumulation sec acc kar2p complex
   120 H2O[endoplasmic reticulum] + 120 ATP [endoplasmic reticulum] + KLMA_80379_M9_misf2 [endoplasmic reticulum] -> 120 H+[endoplasmic reticulum] + 120 phosphate [endoplasmic reticulum] + 120 ADP [endoplasmic reticulum] + KLMA_80379_M9_misfolding_acc [endoplasmic reticulum]

4829. KLMA 80389 ERAD misfold sec Kar2p complex
   14 H2O[endoplasmic reticulum] + 14 ATP [endoplasmic reticulum] + KLMA_80389 [endoplasmic reticulum] -> 14 H+[endoplasmic reticulum] + 14 phosphate [endoplasmic reticulum] + 14 ADP [endoplasmic reticulum] + KLMA_80389_misf [endoplasmic reticulum]

4830. KLMA 80389 cycle accumulation sec acc kar2p complex
   140 H2O[endoplasmic reticulum] + 140 ATP [endoplasmic reticulum] + KLMA_80389_misf2 [endoplasmic reticulum] -> 140 H+[endoplasmic reticulum] + 140 phosphate [endoplasmic reticulum] + 140 ADP [endoplasmic reticulum] + KLMA_80389_misfolding_acc [endoplasmic reticulum]

4831. KLMA_80389_COPII_TransM_ERGL1B_sec_Sec12p_Sar1p_Sec23p_Sec24p_Bet1p_Bos1p_complex Pre budding complex forming for soluble proteins
   H2O[endoplasmic reticulum] + GTP [endoplasmic reticulum] + KLMA_80389 [endoplasmic reticulum] -> H+[endoplasmic reticulum] + GDP [endoplasmic reticulum] + phosphate [endoplasmic reticulum] + KLMA_80389_COP_coated [endoplasmic reticulum]

4832. KLMA_80389_COPII_common_ERGLA_Sec12p_Sar1p_Sec23p_Sec24p_Erv29p COPII formation
   KLMA_80389_COP_coated [endoplasmic reticulum] -> KLMA 80389 COP coated [cytoplasm]

4833. KLMA_80389_COPII_common_ERGLA_Ypt1p_Uso1p_bug1p_Bet3p_Bet5p_Trs20p_Trs23p_Trs31p_Trs33p COPII fusion
   H2O [cytoplasm] + GTP [cytoplasm] + KLMA 80389 COP coated [cytoplasm] -> H+ [cytoplasm] + phosphate [cytoplasm] + GDP [cytoplasm] + KLMA_80389[Golgi] [Golgi]

4834. KLMA 80411 ERAD misfold sec Kar2p complex
   14 H2O[endoplasmic reticulum] + 14 ATP [endoplasmic reticulum] + KLMA_80411 [endoplasmic reticulum] -> 14 H+[endoplasmic reticulum] + 14 phosphate [endoplasmic reticulum] + 14 ADP [endoplasmic reticulum] + KLMA_80411_misf [endoplasmic reticulum]

4835. KLMA 80411 cycle accumulation sec acc kar2p complex
   140 H2O[endoplasmic reticulum] + 140 ATP [endoplasmic reticulum] + KLMA_80411_misf2 [endoplasmic reticulum] -> 140 H+[endoplasmic reticulum] + 140 phosphate [endoplasmic reticulum] + 140 ADP [endoplasmic reticulum] + KLMA_80411_misfolding_acc [endoplasmic reticulum]

4836. KLMA_80411_COPII_TransM_ERGL1B_sec_Sec12p_Sar1p_Sec23p_Sec24p_Bet1p_Bos1p_complex Pre budding complex forming for soluble proteins
   H2O[endoplasmic reticulum] + GTP [endoplasmic reticulum] + KLMA_80411 [endoplasmic reticulum] -> H+[endoplasmic reticulum] + GDP [endoplasmic reticulum] + phosphate [endoplasmic reticulum] + KLMA_80411_COP_coated [endoplasmic reticulum]

4837. KLMA_80411_COPII_common_ERGLA_Sec12p_Sar1p_Sec23p_Sec24p_Erv29p COPII formation
   KLMA_80411_COP_coated [endoplasmic reticulum] -> KLMA 80411 COP coated [cytoplasm]

4838. KLMA_80411_COPII_common_ERGLA_Ypt1p_Uso1p_bug1p_Bet3p_Bet5p_Trs20p_Trs23p_Trs31p_Trs33p COPII fusion
   H2O [cytoplasm] + GTP [cytoplasm] + KLMA 80411 COP coated [cytoplasm] -> H+ [cytoplasm] + phosphate [cytoplasm] + GDP [cytoplasm] + KLMA_80411[Golgi] [Golgi]

4839. KLMA_80415_ERNG_FLI_NG_Cwh41p_complex ER Glycan trimming I
   8 H2O[endoplasmic reticulum] + KLMA_80415_G3M9 [endoplasmic reticulum] -> 8 D-glucose[endoplasmic reticulum] + KLMA_80415_G2M9 [endoplasmic reticulum]

4840. KLMA_80415_ERNG_FLII_NG_Rot2p_complex ER Glycan trimming II
   8 H2O[endoplasmic reticulum] + KLMA_80415_G2M9 [endoplasmic reticulum] -> 8 D-glucose[endoplasmic reticulum] + KLMA_80415_G1M9 [endoplasmic reticulum]

4841. KLMA_80415_ERNG_FLIII_NG_Rot2p_complex ER Glycan trimming III
   8 H2O[endoplasmic reticulum] + KLMA_80415_G1M9 [endoplasmic reticulum] -> 8 D-glucose[endoplasmic reticulum] + KLMA_80415_M9 [endoplasmic reticulum]

4842. KLMA_80415_ERNG_FLIV_NG_Mns1p_complex ER demanosylation I
   8 H2O[endoplasmic reticulum] + KLMA_80415_M9 [endoplasmic reticulum] -> 8 D-mannose [endoplasmic reticulum] + KLMA_80415_M8 [endoplasmic reticulum]

4843. KLMA_80415_M8_COPII_TransM_ERGL1B_sec_Sec12p_Sar1p_Sec23p_Sec24p_Bet1p_Bos1p_complex Pre budding complex forming for soluble proteins
   H2O[endoplasmic reticulum] + GTP [endoplasmic reticulum] + KLMA_80415_M8 [endoplasmic reticulum] -> H+[endoplasmic reticulum] + GDP [endoplasmic reticulum] + phosphate [endoplasmic reticulum] + KLMA_80415_M8_COP_coated [endoplasmic reticulum]

4844. KLMA_80415_M8_COPII_common_ERGLA_Sec12p_Sar1p_Sec23p_Sec24p_Erv29p COPII formation
   KLMA_80415_M8_COP_coated [endoplasmic reticulum] -> KLMA 80415 M8 COP coated [cytoplasm]

4845. KLMA_80415_M8_COPII_common_ERGLA_Ypt1p_Uso1p_bug1p_Bet3p_Bet5p_Trs20p_Trs23p_Trs31p_Trs33p COPII fusion
   H2O [cytoplasm] + GTP [cytoplasm] + KLMA 80415 M8 COP coated [cytoplasm] -> H+ [cytoplasm] + phosphate [cytoplasm] + GDP [cytoplasm] + KLMA 80415 M8[Golgi] [Golgi]

4846. KLMA 80415 M9 ERAD misfold sec Kar2p complex
   33 H2O[endoplasmic reticulum] + 33 ATP [endoplasmic reticulum] + KLMA_80415_M9 [endoplasmic reticulum] -> 33 H+[endoplasmic reticulum] + 33 phosphate [endoplasmic reticulum] + 33 ADP [endoplasmic reticulum] + KLMA_80415_M9_misf [endoplasmic reticulum]

4847. KLMA_80415_M9_ER demanosylation_s_ERAD3A_sec_Mns1p_complex
   8 H2O[endoplasmic reticulum] + KLMA_80415_M9_misf_G1 [endoplasmic reticulum] -> 8 D-mannose [endoplasmic reticulum] + KLMA_80415_M9_misf_G2 [endoplasmic reticulum]

4848. KLMA_80415_M9_ERNG_FL_NG_Htm1p_Pdi1P complex ER demanosylation
   8 H2O[endoplasmic reticulum] + KLMA_80415_M9_misf_G2 [endoplasmic reticulum] -> 8 D-mannose [endoplasmic reticulum] + KLMA_80415_M9_misf_G3 [endoplasmic reticulum]

4849. KLMA 80415 M9 cycle accumulation sec acc kar2p complex
   330 H2O[endoplasmic reticulum] + 330 ATP [endoplasmic reticulum] + KLMA_80415_M9_misf2 [endoplasmic reticulum] -> 330 H+[endoplasmic reticulum] + 330 phosphate [endoplasmic reticulum] + 330 ADP [endoplasmic reticulum] + KLMA_80415_M9_misfolding_acc [endoplasmic reticulum]

4850. KLMA 80416 ERAD misfold sec Kar2p complex
   13 H2O[endoplasmic reticulum] + 13 ATP [endoplasmic reticulum] + KLMA_80416 [endoplasmic reticulum] -> 13 H+[endoplasmic reticulum] + 13 phosphate [endoplasmic reticulum] + 13 ADP [endoplasmic reticulum] + KLMA_80416_misf [endoplasmic reticulum]

4851. KLMA 80416 cycle accumulation sec acc kar2p complex
   130 H2O[endoplasmic reticulum] + 130 ATP [endoplasmic reticulum] + KLMA_80416_misf2 [endoplasmic reticulum] -> 130 H+[endoplasmic reticulum] + 130 phosphate [endoplasmic reticulum] + 130 ADP [endoplasmic reticulum] + KLMA_80416_misfolding_acc [endoplasmic reticulum]

4852. KLMA_80416_COPII_TransM_ERGL1B_sec_Sec12p_Sar1p_Sec23p_Sec24p_Bet1p_Bos1p_complex Pre budding complex forming for soluble proteins
   H2O[endoplasmic reticulum] + GTP [endoplasmic reticulum] + KLMA_80416 [endoplasmic reticulum] -> H+[endoplasmic reticulum] + GDP [endoplasmic reticulum] + phosphate [endoplasmic reticulum] + KLMA_80416_COP_coated [endoplasmic reticulum]

4853. KLMA_80416_COPII_common_ERGLA_Sec12p_Sar1p_Sec23p_Sec24p_Erv29p COPII formation
   KLMA_80416_COP_coated [endoplasmic reticulum] -> KLMA 80416 COP coated [cytoplasm]

4854. KLMA_80416_COPII_common_ERGLA_Ypt1p_Uso1p_bug1p_Bet3p_Bet5p_Trs20p_Trs23p_Trs31p_Trs33p COPII fusion
   H2O [cytoplasm] + GTP [cytoplasm] + KLMA 80416 COP coated [cytoplasm] -> H+ [cytoplasm] + phosphate [cytoplasm] + GDP [cytoplasm] + KLMA_80416[Golgi] [Golgi]

4855. KLMA 80427 ERAD misfold sec Kar2p complex
   13 H2O[endoplasmic reticulum] + 13 ATP [endoplasmic reticulum] + KLMA_80427 [endoplasmic reticulum] -> 13 H+[endoplasmic reticulum] + 13 phosphate [endoplasmic reticulum] + 13 ADP [endoplasmic reticulum] + KLMA_80427_misf [endoplasmic reticulum]

4856. KLMA 80427 cycle accumulation sec acc kar2p complex
   130 H2O[endoplasmic reticulum] + 130 ATP [endoplasmic reticulum] + KLMA_80427_misf2 [endoplasmic reticulum] -> 130 H+[endoplasmic reticulum] + 130 phosphate [endoplasmic reticulum] + 130 ADP [endoplasmic reticulum] + KLMA_80427_misfolding_acc [endoplasmic reticulum]

4857. KLMA_80427_COPII_TransM_ERGL1B_sec_Sec12p_Sar1p_Sec23p_Sec24p_Bet1p_Bos1p_complex Pre budding complex forming for soluble proteins
   H2O[endoplasmic reticulum] + GTP [endoplasmic reticulum] + KLMA_80427 [endoplasmic reticulum] -> H+[endoplasmic reticulum] + GDP [endoplasmic reticulum] + phosphate [endoplasmic reticulum] + KLMA_80427_COP_coated [endoplasmic reticulum]

4858. KLMA_80427_COPII_common_ERGLA_Sec12p_Sar1p_Sec23p_Sec24p_Erv29p COPII formation
   KLMA_80427_COP_coated [endoplasmic reticulum] -> KLMA 80427 COP coated [cytoplasm]

4859. KLMA_80427_COPII_common_ERGLA_Ypt1p_Uso1p_bug1p_Bet3p_Bet5p_Trs20p_Trs23p_Trs31p_Trs33p COPII fusion
   H2O [cytoplasm] + GTP [cytoplasm] + KLMA 80427 COP coated [cytoplasm] -> H+ [cytoplasm] + phosphate [cytoplasm] + GDP [cytoplasm] + KLMA_80427[Golgi] [Golgi]

4860. KLMA 90002 OG M1 ERAD misfold sec Kar2p complex
   6 H2O[endoplasmic reticulum] + 6 ATP [endoplasmic reticulum] + KLMA_90002_OG_M1 [endoplasmic reticulum] -> 6 H+[endoplasmic reticulum] + 6 phosphate [endoplasmic reticulum] + 6 ADP [endoplasmic reticulum] + KLMA_90002_OG_M1_misf [endoplasmic reticulum]

4861. KLMA_80235_GPI_the luminal part of the protein is attached to a GPI anchor via a phosphoethanolaminethe luminal part of the protein is attached to a GPI anchor via a phosphoethanolamine_GPIR_complex
   6-O-2-O-((2-aminoethyl)phosphoryl)-alpha-D-mannosyl-(1-2)-{alpha-D-mannosyl-2-O-((2-aminoethyl)phosphoryl)-(1-2)-alpha-D-mannosyl-(1-6)-2-O-((2-aminoethyl)phosphoryl)-alpha-D-mannosyl-(1-4)-alpha-D-glucosaminyl}-O-acyl-1-phosphatidyl-1D-myo-inositol [endoplasmic reticulum] + KLMA_80235 [endoplasmic reticulum] -> H2O[endoplasmic reticulum] + KLMA_80235_GPI_G1 [endoplasmic reticulum]

4862. KLMA_80235_GPI_removes the acyl chain from the inositol_Bst1p
   KLMA_80235_GPI_G1 [endoplasmic reticulum] -> palmitate [endoplasmic reticulum membrane] + KLMA_80235_GPI_G2 [endoplasmic reticulum]

4863. KLMA 90002 OG M1 cycle accumulation sec acc kar2p complex
   60 H2O[endoplasmic reticulum] + 60 ATP [endoplasmic reticulum] + KLMA_90002_OG_M1_misf2 [endoplasmic reticulum] -> 60 H+[endoplasmic reticulum] + 60 phosphate [endoplasmic reticulum] + 60 ADP [endoplasmic reticulum] + KLMA_90002_OG_M1_misfolding_acc [endoplasmic reticulum]

4864. KLMA_90002_OG_M1_COPII_TransM_ERGL1B_sec_Sec12p_Sar1p_Sec23p_Sec24p_Bet1p_Bos1p_complex Pre budding complex forming for soluble proteins
   H2O[endoplasmic reticulum] + GTP [endoplasmic reticulum] + KLMA_90002_OG_M1 [endoplasmic reticulum] -> H+[endoplasmic reticulum] + GDP [endoplasmic reticulum] + phosphate [endoplasmic reticulum] + KLMA_90002_OG_M1_COP_coated [endoplasmic reticulum]

4865. KLMA_90002_OG_M1_COPII_common_ERGLA_Sec12p_Sar1p_Sec23p_Sec24p_Erv29p COPII formation
   KLMA_90002_OG_M1_COP_coated [endoplasmic reticulum] -> KLMA 90002 OG M1 COP coated [cytoplasm]

4866. KLMA_90002_OG_M1_COPII_common_ERGLA_Ypt1p_Uso1p_bug1p_Bet3p_Bet5p_Trs20p_Trs23p_Trs31p_Trs33p COPII fusion
   H2O [cytoplasm] + GTP [cytoplasm] + KLMA 90002 OG M1 COP coated [cytoplasm] -> H+ [cytoplasm] + phosphate [cytoplasm] + GDP [cytoplasm] + KLMA 90002 OG M1[Golgi] [Golgi]

4867. KLMA_90003_OG_M1_ERNG_FLI_NG_Cwh41p_complex ER Glycan trimming I
   H2O[endoplasmic reticulum] + KLMA_90003_OG_M1_G3M9 [endoplasmic reticulum] -> D-glucose[endoplasmic reticulum] + KLMA_90003_OG_M1_G2M9 [endoplasmic reticulum]

4868. KLMA_90003_OG_M1_ERNG_FLII_NG_Rot2p_complex ER Glycan trimming II
   H2O[endoplasmic reticulum] + KLMA_90003_OG_M1_G2M9 [endoplasmic reticulum] -> D-glucose[endoplasmic reticulum] + KLMA_90003_OG_M1_G1M9 [endoplasmic reticulum]

4869. KLMA_90003_OG_M1_ERNG_FLIII_NG_Rot2p_complex ER Glycan trimming III
   H2O[endoplasmic reticulum] + KLMA_90003_OG_M1_G1M9 [endoplasmic reticulum] -> D-glucose[endoplasmic reticulum] + KLMA_90003_OG_M1_M9 [endoplasmic reticulum]

4870. KLMA_90003_OG_M1_ERNG_FLIV_NG_Mns1p_complex ER demanosylation I
   H2O[endoplasmic reticulum] + KLMA_90003_OG_M1_M9 [endoplasmic reticulum] -> D-mannose [endoplasmic reticulum] + KLMA_90003_OG_M1_M8 [endoplasmic reticulum]

4871. KLMA_90003_OG_M1_M8_COPII_TransM_ERGL1B_sec_Sec12p_Sar1p_Sec23p_Sec24p_Bet1p_Bos1p_complex Pre budding complex forming for soluble proteins
   H2O[endoplasmic reticulum] + GTP [endoplasmic reticulum] + KLMA_90003_OG_M1_M8 [endoplasmic reticulum] -> H+[endoplasmic reticulum] + GDP [endoplasmic reticulum] + phosphate [endoplasmic reticulum] + KLMA_90003_OG_M1_M8_COP_coated [endoplasmic reticulum]

4872. KLMA_90003_OG_M1_M8_COPII_common_ERGLA_Sec12p_Sar1p_Sec23p_Sec24p_Erv29p COPII formation
   KLMA_90003_OG_M1_M8_COP_coated [endoplasmic reticulum] -> KLMA 90003 OG M1 M8 COP coated [cytoplasm]

4873. KLMA_90003_OG_M1_M8_COPII_common_ERGLA_Ypt1p_Uso1p_bug1p_Bet3p_Bet5p_Trs20p_Trs23p_Trs31p_Trs33p COPII fusion
   H2O [cytoplasm] + GTP [cytoplasm] + KLMA 90003 OG M1 M8 COP coated [cytoplasm] -> H+ [cytoplasm] + phosphate [cytoplasm] + GDP [cytoplasm] + KLMA 90003 OG M1 M8[Golgi] [Golgi]

4874. KLMA 90003 OG M1 M9 ERAD misfold sec Kar2p complex
   10 H2O[endoplasmic reticulum] + 10 ATP [endoplasmic reticulum] + KLMA_90003_OG_M1_M9 [endoplasmic reticulum] -> 10 H+[endoplasmic reticulum] + 10 phosphate [endoplasmic reticulum] + 10 ADP [endoplasmic reticulum] + KLMA_90003_OG_M1_M9_misf [endoplasmic reticulum]

4875. KLMA_90003_OG_M1_M9_ER demanosylation_s_ERAD3A_sec_Mns1p_complex
   H2O[endoplasmic reticulum] + KLMA_90003_OG_M1_M9_misf_G1 [endoplasmic reticulum] -> D-mannose [endoplasmic reticulum] + KLMA_90003_OG_M1_M9_misf_G2 [endoplasmic reticulum]

4876. KLMA_90003_OG_M1_M9_ERNG_FL_NG_Htm1p_Pdi1P complex ER demanosylation
   H2O[endoplasmic reticulum] + KLMA_90003_OG_M1_M9_misf_G2 [endoplasmic reticulum] -> D-mannose [endoplasmic reticulum] + KLMA_90003_OG_M1_M9_misf_G3 [endoplasmic reticulum]

4877. KLMA 90003 OG M1 M9 cycle accumulation sec acc kar2p complex
   100 H2O[endoplasmic reticulum] + 100 ATP [endoplasmic reticulum] + KLMA_90003_OG_M1_M9_misf2 [endoplasmic reticulum] -> 100 H+[endoplasmic reticulum] + 100 phosphate [endoplasmic reticulum] + 100 ADP [endoplasmic reticulum] + KLMA_90003_OG_M1_M9_misfolding_acc [endoplasmic reticulum]

4878. KLMA 90009 ERAD misfold sec Kar2p complex
   H2O[endoplasmic reticulum] + ATP [endoplasmic reticulum] + KLMA_90009 [endoplasmic reticulum] -> H+[endoplasmic reticulum] + phosphate [endoplasmic reticulum] + ADP [endoplasmic reticulum] + KLMA_90009_misf [endoplasmic reticulum]

4879. KLMA 90009 cycle accumulation sec acc kar2p complex
   10 H2O[endoplasmic reticulum] + 10 ATP [endoplasmic reticulum] + KLMA_90009_misf2 [endoplasmic reticulum] -> 10 H+[endoplasmic reticulum] + 10 phosphate [endoplasmic reticulum] + 10 ADP [endoplasmic reticulum] + KLMA_90009_misfolding_acc [endoplasmic reticulum]

4880. KLMA_90009_COPII_TransM_ERGL1B_sec_Sec12p_Sar1p_Sec23p_Sec24p_Bet1p_Bos1p_complex Pre budding complex forming for soluble proteins
   H2O[endoplasmic reticulum] + GTP [endoplasmic reticulum] + KLMA_90009 [endoplasmic reticulum] -> H+[endoplasmic reticulum] + GDP [endoplasmic reticulum] + phosphate [endoplasmic reticulum] + KLMA_90009_COP_coated [endoplasmic reticulum]

4881. KLMA_90009_COPII_common_ERGLA_Sec12p_Sar1p_Sec23p_Sec24p_Erv29p COPII formation
   KLMA_90009_COP_coated [endoplasmic reticulum] -> KLMA 90009 COP coated [cytoplasm]

4882. KLMA_90009_COPII_common_ERGLA_Ypt1p_Uso1p_bug1p_Bet3p_Bet5p_Trs20p_Trs23p_Trs31p_Trs33p COPII fusion
   H2O [cytoplasm] + GTP [cytoplasm] + KLMA 90009 COP coated [cytoplasm] -> H+ [cytoplasm] + phosphate [cytoplasm] + GDP [cytoplasm] + KLMA_90009[Golgi] [Golgi]

4883. KLMA_90010_OG_M1_ERNG_FLI_NG_Cwh41p_complex ER Glycan trimming I
   H2O[endoplasmic reticulum] + KLMA_90010_OG_M1_G3M9 [endoplasmic reticulum] -> D-glucose[endoplasmic reticulum] + KLMA_90010_OG_M1_G2M9 [endoplasmic reticulum]

4884. KLMA_90010_OG_M1_ERNG_FLII_NG_Rot2p_complex ER Glycan trimming II
   H2O[endoplasmic reticulum] + KLMA_90010_OG_M1_G2M9 [endoplasmic reticulum] -> D-glucose[endoplasmic reticulum] + KLMA_90010_OG_M1_G1M9 [endoplasmic reticulum]

4885. KLMA_90010_OG_M1_ERNG_FLIII_NG_Rot2p_complex ER Glycan trimming III
   H2O[endoplasmic reticulum] + KLMA_90010_OG_M1_G1M9 [endoplasmic reticulum] -> D-glucose[endoplasmic reticulum] + KLMA_90010_OG_M1_M9 [endoplasmic reticulum]

4886. KLMA_90010_OG_M1_ERNG_FLIV_NG_Mns1p_complex ER demanosylation I
   H2O[endoplasmic reticulum] + KLMA_90010_OG_M1_M9 [endoplasmic reticulum] -> D-mannose [endoplasmic reticulum] + KLMA_90010_OG_M1_M8 [endoplasmic reticulum]

4887. KLMA_90010_OG_M1_M8_COPII_TransM_ERGL1B_sec_Sec12p_Sar1p_Sec23p_Sec24p_Bet1p_Bos1p_complex Pre budding complex forming for soluble proteins
   H2O[endoplasmic reticulum] + GTP [endoplasmic reticulum] + KLMA_90010_OG_M1_M8 [endoplasmic reticulum] -> H+[endoplasmic reticulum] + GDP [endoplasmic reticulum] + phosphate [endoplasmic reticulum] + KLMA_90010_OG_M1_M8_COP_coated [endoplasmic reticulum]

4888. KLMA_90010_OG_M1_M8_COPII_common_ERGLA_Sec12p_Sar1p_Sec23p_Sec24p_Erv29p COPII formation
   KLMA_90010_OG_M1_M8_COP_coated [endoplasmic reticulum] -> KLMA 90010 OG M1 M8 COP coated [cytoplasm]

4889. KLMA_90010_OG_M1_M8_COPII_common_ERGLA_Ypt1p_Uso1p_bug1p_Bet3p_Bet5p_Trs20p_Trs23p_Trs31p_Trs33p COPII fusion
   H2O [cytoplasm] + GTP [cytoplasm] + KLMA 90010 OG M1 M8 COP coated [cytoplasm] -> H+ [cytoplasm] + phosphate [cytoplasm] + GDP [cytoplasm] + KLMA 90010 OG M1 M8[Golgi] [Golgi]

4890. KLMA 90010 OG M1 M9 ERAD misfold sec Kar2p complex
   6 H2O[endoplasmic reticulum] + 6 ATP [endoplasmic reticulum] + KLMA_90010_OG_M1_M9 [endoplasmic reticulum] -> 6 H+[endoplasmic reticulum] + 6 phosphate [endoplasmic reticulum] + 6 ADP [endoplasmic reticulum] + KLMA_90010_OG_M1_M9_misf [endoplasmic reticulum]

4891. KLMA_90010_OG_M1_M9_ER demanosylation_s_ERAD3A_sec_Mns1p_complex
   H2O[endoplasmic reticulum] + KLMA_90010_OG_M1_M9_misf_G1 [endoplasmic reticulum] -> D-mannose [endoplasmic reticulum] + KLMA_90010_OG_M1_M9_misf_G2 [endoplasmic reticulum]

4892. KLMA_90010_OG_M1_M9_ERNG_FL_NG_Htm1p_Pdi1P complex ER demanosylation
   H2O[endoplasmic reticulum] + KLMA_90010_OG_M1_M9_misf_G2 [endoplasmic reticulum] -> D-mannose [endoplasmic reticulum] + KLMA_90010_OG_M1_M9_misf_G3 [endoplasmic reticulum]

4893. KLMA 90010 OG M1 M9 cycle accumulation sec acc kar2p complex
   60 H2O[endoplasmic reticulum] + 60 ATP [endoplasmic reticulum] + KLMA_90010_OG_M1_M9_misf2 [endoplasmic reticulum] -> 60 H+[endoplasmic reticulum] + 60 phosphate [endoplasmic reticulum] + 60 ADP [endoplasmic reticulum] + KLMA_90010_OG_M1_M9_misfolding_acc [endoplasmic reticulum]

4894. KLMA_90011_OG_M1_ERNG_FLI_NG_Cwh41p_complex ER Glycan trimming I
   H2O[endoplasmic reticulum] + KLMA_90011_OG_M1_G3M9 [endoplasmic reticulum] -> D-glucose[endoplasmic reticulum] + KLMA_90011_OG_M1_G2M9 [endoplasmic reticulum]

4895. KLMA_90011_OG_M1_ERNG_FLII_NG_Rot2p_complex ER Glycan trimming II
   H2O[endoplasmic reticulum] + KLMA_90011_OG_M1_G2M9 [endoplasmic reticulum] -> D-glucose[endoplasmic reticulum] + KLMA_90011_OG_M1_G1M9 [endoplasmic reticulum]

Subsystem: Transport